One subsystem of AGORA2 Escherichia coli KTE99, a genome-scale metabolic model of Escherichia coli KTE99, version 2.01: 20 reactions and 40 genes.

- 2-Hydroxy-3-oxoadipate + Carbon dioxide <=> 2-Oxoglutarate + glyoxylate + proton in the cytosol. 2-Hydroxy-3-oxoadipate glyoxylate-lyase (carboxylating), encoded by WI3_RS11845 or WP_001534302.1.
- 2 glyoxylate + proton => 2-Hydroxy-3-oxopropanoate + Carbon dioxide in the cytosol. glyoxalate carboligase (EC 4.1.1.47), encoded by WP_001304821.1 or WI3_RS20380.
- 3-hydroxypyruvate <=> 2-Hydroxy-3-oxopropanoate in the cytosol. hydroxypyruvate isomerase (EC 5.3.1.22), encoded by WI3_RS20375 or WI3_RS09665 or WP_000943567.1.
- 2-Hydroxy-3-oxopropanoate + proton + Nicotinamide adenine dinucleotide - reduced => D-glycerate + Nicotinamide adenine dinucleotide in the cytosol. tartronate semialdehyde reductase irreversible, encoded by (WI3_RS20370 or WP_001303675.1 or WI3_RS07315 or WP_000765831.1) or (WP_000765831.1 or WI3_RS07315 or WP_001303675.1 or WI3_RS20370).
- ATP + D-glycerate => D-Glycerate 2-phosphate + ADP + proton in the cytosol. Glycerate Kinase (EC 2.7.1.165, 2.7.1.31), encoded by WI3_RS15375 or WI3_RS10945 or WP_001443142.1.
- 2-Hydroxy-3-oxopropanoate + proton + Nicotinamide adenine dinucleotide phosphate - reduced <=> D-glycerate + Nicotinamide adenine dinucleotide phosphate in the cytosol. tartronate semialdehyde reductase, NADP (EC 1.1.1.60), encoded by (WI3_RS07315 or WP_000765831.1 or WI3_RS20370 or WP_001303675.1) or (WP_000765831.1 or WI3_RS07315 or WP_001303675.1 or WI3_RS20370).
- glyoxylate + Water + Nicotinamide adenine dinucleotide => 2 proton + Nicotinamide adenine dinucleotide - reduced + oxalate(2-) in the cytosol. Glyoxylate Oxidase, encoded by WP_000183973.1 or WP_000115964.1 or WP_000153502.1.
- Coenzyme A + proton + L-malate <=> Acetyl-CoA + glyoxylate + Water in the cytosol. Glyoxylate synthase, reversible (EC 2.3.3.9), encoded by 1169371.3.3129_45.peg or 1169371.3.4342_44.peg.
- Formate + Nicotinamide adenine dinucleotide => Carbon dioxide + Nicotinamide adenine dinucleotide - reduced in the cytosol. Formate Dehydrogenase (EC 1.2.1.2), encoded by WI3_RS15950 or (WI3_RS15960 or WI3_RS15965) or WI3_RS15955 or WI3_RS15850 or (WI3_RS03110 or WI3_RS03115) or WI3_RS03125 or WI3_RS03120 or WI3_RS03105.
- glycolaldehyde + Water + Nicotinamide adenine dinucleotide <=> glycolate + 2 proton + Nicotinamide adenine dinucleotide - reduced in the cytosol. Glycolaldehyde dehydrogenase (EC 1.2.1.21), encoded by WI3_RS16215.
- glycolate + O2 => glyoxylate + Hydrogen peroxide in the cytosol. Glycolate oxidase (EC 1.1.3.15), encoded by WI3_RS08340 and unknown gene.
- glycolate + Ubiquinone-8 => glyoxylate + Ubiquinol-8 in the cytosol. Glycolate oxidase (EC 1.1.3.15), encoded by WI3_RS08345 and WI3_RS08340 and WI3_RS08350.
- glycolate + Menaquinone 8 => glyoxylate + Menaquinol 8 in the cytosol. Glycolate oxidase (EC 1.1.3.15), encoded by WI3_RS08345 and WI3_RS08350 and WI3_RS08340.
- 2-Demethylmenaquinone 8 + glycolate => 2-Demethylmenaquinol 8 + glyoxylate in the cytosol. Glycolate oxidase (EC 1.1.3.15), encoded by WI3_RS08345 and WI3_RS08350 and WI3_RS08340.
- proton + (S)-lactaldehyde + Nicotinamide adenine dinucleotide - reduced <=> (S)-propane-1,2-diol + Nicotinamide adenine dinucleotide in the cytosol. lacaldehyde reductase (S-propane-1,2-diol forming) (EC 1.1.1.77), encoded by (WP_001350150.1 or WI3_RS09390) or (WP_001350150.1 or WI3_RS09390).
- 2-phosphonatoglycolate(3-) + Water => glycolate + hydrogenphosphate in the cytosol. Phosphoglycolate Phosphatase (EC 3.1.3.18), encoded by WP_001031712.1 or WI3_RS05980.
- proton + L-tartrate => Carbon dioxide + D-glycerate in the cytosol. (R,R)-tartrate carboxy-lyase (D-glycerate-forming), irreversible, encoded by WI3_RS0124075 and WI3_RS0124075.
- L-tartrate => Water + Oxaloacetate in the cytosol. L(+)-tartrate dehydratase (EC 4.2.1.32), encoded by WI3_RS07585 or WI3_RS07590.
- Nicotinamide adenine dinucleotide + L-tartrate <=> proton + Nicotinamide adenine dinucleotide - reduced + Oxaloglycolate in the cytosol. tartrate dehydrogenase (EC 1.1.1.93), encoded by (WI3_RS0124075 and WI3_RS0124075) or WI3_RS0124075.
- Nicotinamide adenine dinucleotide + meso-Tartrate <=> proton + Nicotinamide adenine dinucleotide - reduced + Oxaloglycolate in the cytosol. meso-Tartaric acid:NAD+ oxidoreductase (EC 1.1.1.93), encoded by (WI3_RS0124075 and WI3_RS0124075) or WI3_RS0124075.

Genes: WI3_RS11845, WP_001534302.1, WI3_RS15950, WI3_RS15960, WI3_RS15965, WI3_RS15955, WI3_RS15850, WI3_RS03110, WI3_RS03115, WI3_RS03125, WI3_RS03120, WI3_RS03105, WI3_RS16215, WP_001304821.1, WI3_RS20380, WP_000183973.1, WP_000115964.1, WP_000153502.1, 1169371.3.3129_45.peg, 1169371.3.4342_44.peg, WI3_RS15375, WI3_RS10945, WP_001443142.1, WI3_RS08340, WI3_RS08345, WI3_RS08350, WI3_RS20375, WI3_RS09665, WP_000943567.1, WP_001350150.1, WI3_RS09390, WP_001031712.1, WI3_RS05980, WI3_RS0124075, WI3_RS07585, WI3_RS07590, WI3_RS20370, WP_001303675.1, WI3_RS07315, WP_000765831.1

Subsystem: Glyoxylate and dicarboxylate metabolism